One subsystem of FNEB6-bin-3_model_KBase_model (celawson87/reverseEcology), a genome-scale metabolic model of an organism or community that the file does not name: 10 reactions and 9 genes.
The model file names no subsystems; reactions are grouped by the subsystem or pathway that their identifiers have in BiGG, VMH, KEGG or MetaCyc, so a group may be only a fragment of its pathway.

- NAD + L-Malate <-> NADH + Oxaloacetate + H+ in the cytosol_0. (S)-malate:NAD+ oxidoreductase (EC 1.1.1.299, 1.1.1.37), encoded by ((FNEB6-bin-3.genome.CDS.1615)) or ((FNEB6-bin-3.genome.CDS.1615)).
- H2O + Acetyl-CoA + Oxaloacetate -> CoA + H+ + Citrate in the cytosol_0. acetyl CoA oxaloacetate C acetyltransferase thioester hydrolysing (EC 2.3.3.1, 2.3.3.16, 2.3.3.3), encoded by FNEB6-bin-3.genome.CDS.2166.
- Citrate <-> H2O + cis-Aconitate in the cytosol_0. citrate hydro lyase cis aconitate forming (EC 4.2.1.3, 4.2.1.4), encoded by FNEB6-bin-3.genome.CDS.1794.
- Isocitrate <-> H2O + cis-Aconitate in the cytosol_0. isocitrate hydro lyase cis aconitate forming (EC 4.2.1.3), encoded by FNEB6-bin-3.genome.CDS.1794.
- ATP + CoA + Succinate <-> ADP + Phosphate + Succinyl-CoA in the cytosol_0. Succinate:CoA ligase (ADP-forming) (EC 6.2.1.5), encoded by (FNEB6-bin-3.genome.CDS.1608 or FNEB6-bin-3.genome.CDS.1607) and (FNEB6-bin-3.genome.CDS.1609).
- L-Malate <-> H2O + Fumarate in the cytosol_0. S malate hydro lyase fumarate forming (EC 4.2.1.2), encoded by FNEB6-bin-3.genome.CDS.181.
- NADP + Isocitrate <-> NADPH + H+ + Oxalosuccinate in the cytosol_0. Isocitrate:NADP+ oxidoreductase (decarboxylating) (EC 1.1.1.42), encoded by FNEB6-bin-3.genome.CDS.1616.
- H+ + Oxalosuccinate -> CO2 + 2-Oxoglutarate in the cytosol_0. oxalosuccinate carboxy lyase 2 oxoglutarate forming (EC 1.1.1.42, 4.1.1.-), encoded by FNEB6-bin-3.genome.CDS.1616.
- 2-Oxoglutarate + TPP + H+ -> CO2 + 3-Carboxy-1-hydroxypropyl-ThPP in the cytosol_0. 2-Oxoglutarate:Thiamin diphosphate 2-oxidoreductase(decarboxylating (EC 1.2.4.2), encoded by FNEB6-bin-3.genome.CDS.1916.
- Lipoamide + 3-Carboxy-1-hydroxypropyl-ThPP <-> TPP + S-Succinyldihydrolipoamide in the cytosol_0. 3-Carboxy-1-hydroxypropyl-ThPP:lipoamde (EC 1.2.4.2), encoded by FNEB6-bin-3.genome.CDS.1916.

Genes: FNEB6-bin-3.genome.CDS.1616, FNEB6-bin-3.genome.CDS.1916, FNEB6-bin-3.genome.CDS.1615, FNEB6-bin-3.genome.CDS.1608, FNEB6-bin-3.genome.CDS.1607, FNEB6-bin-3.genome.CDS.1609, FNEB6-bin-3.genome.CDS.181, FNEB6-bin-3.genome.CDS.1794, FNEB6-bin-3.genome.CDS.2166

Subsystem: Citrate cycle (TCA cycle)